One subsystem of bg11-EX_photon_e478.046-treatment_8h_42Context_Model (extrevaro/e-merlin), a genome-scale metabolic model of an organism or community that the file does not name: 9 reactions and 27 genes.
The model file names no subsystems; reactions are grouped by the subsystem or pathway that their identifiers have in BiGG, VMH, KEGG or MetaCyc, so a group may be only a fragment of its pathway.

reaction | equation | compartment | EC | gene rule | PMID
Bicarbonate transport (Na/HCO3 cotransport periplasme) | Sodium [periplasm] + Bicarbonate [periplasm] => Bicarbonate [cytosol] + Sodium [cytosol] | several | - | SGL_RS09335 or SGL_RS15100 | -
D-glucose transport in via proton symport (periplasm) | H+ [periplasm] + D-Glucose [periplasm] <=> D-Glucose [cytosol] + H+ [cytosol] | several | - | SGL_RS13045 | -
Na+/glutamate symport (periplasm) | L-Glutamate [periplasm] + Sodium [periplasm] => L-Glutamate [cytosol] + Sodium [cytosol] | several | - | SGL_RS05620 or (SGL_RS10905 and SGL_RS10910 and SGL_RS10915) | -
Bicarbonate transport via ABC system (periplasm) | H2O [cytosol] + ATP C10H12N5O13P3 [cytosol] + Bicarbonate [periplasm] => ADP C10H12N5O10P2 [cytosol] + H+ [cytosol] + Bicarbonate [cytosol] + Phosphate [cytosol] | several | - | SGL_RS16565 and SGL_RS16570 and SGL_RS16580 and SGL_RS16585 | -
Copper transport via ABC system (periplasm) | H2O [cytosol] + ATP C10H12N5O13P3 [cytosol] + Copper [periplasm] => ADP C10H12N5O10P2 [cytosol] + H+ [cytosol] + Phosphate [cytosol] + Copper [cytosol] | several | 3.6.3.4 | SGL_RS05435 or SGL_RS12475 | -
Nitrate transport via ABC system (periplasm) | H2O [cytosol] + ATP C10H12N5O13P3 [cytosol] + Nitrate [periplasm] => ADP C10H12N5O10P2 [cytosol] + H+ [cytosol] + Phosphate [cytosol] + Nitrate [cytosol] | several | 3.6.3.26 | (SGL_RS05565 and SGL_RS05570 and SGL_RS06585 and SGL_RS06595) or (SGL_RS05565 and SGL_RS06585 and SGL_RS06590 and SGL_RS06595) or (SGL_RS05570 and SGL_RS06580 and SGL_RS06585 and SGL_RS06595) or (SGL_RS06580 and SGL_RS06585 and SGL_RS06590 and SGL_RS06595) or (SGL_RS05565 and SGL_RS05570 and SGL_RS05575 and SGL_RS06585 and SGL_RS15515) or (SGL_RS05565 and SGL_RS05575 and SGL_RS06585 and SGL_RS06590 and SGL_RS15515) or (SGL_RS05570 and SGL_RS05575 and SGL_RS06580 and SGL_RS06585 and SGL_RS15515) or (SGL_RS05575 and SGL_RS06580 and SGL_RS06585 and SGL_RS06590 and SGL_RS15515) | -
Manganese (Mn+2) transport in via proton symport (periplasm) | H+ [periplasm] + Manganese [periplasm] => H+ [cytosol] + Manganese [cytosol] | several | - | SGL_RS08810 and SGL_RS08815 and SGL_RS08820 | -
H2O transport via diffusion (periplasm) | H2O [periplasm] <=> H2O [cytosol] | several | - | SGL_RS08525 | -
Calcium transport via ABC system (periplasm) | H2O [cytosol] + ATP C10H12N5O13P3 [cytosol] + Calcium [periplasm] => ADP C10H12N5O10P2 [cytosol] + H+ [cytosol] + Phosphate [cytosol] + Calcium [cytosol] | several | 3.6.3, 3.6.3.8 | SGL_RS08700 or SGL_RS16270 | -

Genes: SGL_RS09335, SGL_RS15100, SGL_RS13045, SGL_RS05620, SGL_RS10905, SGL_RS10910, SGL_RS10915, SGL_RS16565, SGL_RS16570, SGL_RS16580, SGL_RS16585, SGL_RS05435, SGL_RS12475, SGL_RS05565, SGL_RS05570, SGL_RS06585, SGL_RS06595, SGL_RS06590, SGL_RS06580, SGL_RS05575, SGL_RS15515, SGL_RS08810, SGL_RS08815, SGL_RS08820, SGL_RS08525, SGL_RS08700, SGL_RS16270

Subsystem: Transport, Inner Membrane